Organism: Saccharomyces cerevisiae S288C
Source: YMDB

## Proteins
Probable 1-acyl-sn-glycerol-3-phosphate acyltransferase (SLC1, YDL052C, P33333); Glycerol-3-phosphate O-acyltransferase 1 (GPT1, YBL011W, P32784); Glycerol-3-phosphate O-acyltransferase 2 (GPT2, YKR067W, P36148); Lysophospholipid acyltransferase (ALE1, YOR175C, Q08548); CDP-diacylglycerol--glycerol-3-phosphate 3-phosphatidyltransferase (PGS1, YCL004W, P25578); Phosphatidate cytidylyltransferase (CDS1, YBR029C, P38221); Cardiolipin synthase (CRD1, YDL142C, Q07560); Lipase 5 (TGL5, YOR081C, Q12043); Lipase 4 (TGL4, YKR089C, P36165); Phosphatidylglycerophosphatase GEP4, mitochondrial (GEP4, YHR100C, P38812); Taz1p (N1NWI7); Cld1p (N1P9W4); Mitochondrial distribution and morphology protein 35 (MDM35, YKL053C-A, O60200); Mitochondrial distribution and morphology protein 10 (MDM10, YAL010C, P18409); Maintenance of mitochondrial morphology protein 1 (MMM1, YLL006W, P41800); Mitochondrial distribution and morphology protein 34 (MDM34, YGL219C, P53083); Phosphatidate cytidylyltransferase, mitochondrial (TAM41, YGR046W, P53230); Protein UPS1, mitochondrial (UPS1, YLR193C, Q05776); Lysophosphatidic acid:oleoyl-CoA acyltransferase 1 (LOA1, YPR139C, Q06508); Mitochondrial distribution and morphology protein 12 (MDM12, YOL009C, Q92328)

## Metabolites
Coenzyme A; Glycerol 3-phosphate; Pyrophosphate; LPA(16:0/0:0); Cytidine triphosphate; Palmityl-CoA; Dihydroxyacetone phosphate; Cytidine monophosphate; NADPH; NADP; hexadec-2-enoyl-CoA; palmitoyl-CoA; hydron; water; phosphate; PA(16:0/16:1(9Z)); CL(12:0/14:1(9Z)/16:0/24:0); 1-MLCL(0:0/12:0/14:1(9Z)/16:0); 2-MLCL(12:0/14:1(9Z)/16:0/0:0); CDP-DG(12:0/14:1(9Z)); CDP-DG(16:0/24:0); PA(12:0/14:1(9Z)); PGP(16:0/16:0); PG(16:0/16:0); Glycerone phosphate

## Reactions of these enzymes among the pathway's metabolites
1. PA(12:0/14:1(9Z)) + Hydrogen Ion + Cytidine triphosphate => Pyrophosphate + CDP-DG(12:0/14:1(9Z)); enzyme: Phosphatidate cytidylyltransferase (CDS1), Phosphatidate cytidylyltransferase, mitochondrial (TAM41)
2. CDP-DG(12:0/14:1(9Z)) + Glycerol 3-phosphate => PGP(16:0/16:0) + Hydrogen Ion + Cytidine monophosphate; enzyme: CDP-diacylglycerol--glycerol-3-phosphate 3-phosphatidyltransferase (PGS1)
3. PGP(16:0/16:0) + water => phosphate + PG(16:0/16:0); enzyme: Phosphatidylglycerophosphatase GEP4, mitochondrial (GEP4)
4. PG(16:0/16:0) + CDP-DG(16:0/24:0) => Cytidine monophosphate + Hydrogen Ion + CL(12:0/14:1(9Z)/16:0/24:0); enzyme: Cardiolipin synthase (CRD1)
5. CL(12:0/14:1(9Z)/16:0/24:0) => 1-MLCL(0:0/12:0/14:1(9Z)/16:0); enzyme: Cld1p (N1P9W4)
6. 2-MLCL(12:0/14:1(9Z)/16:0/0:0) => CL(12:0/14:1(9Z)/16:0/24:0); enzyme: Taz1p (N1NWI7)

Pathway: Cardiolipin Biosynthesis CL(12:0/14:1(9Z)/16:0/24:0) (PW006648)